Lahtvee2016 - Automatically generated model for S. cerevisiae - temp38_1 (BioModels MODEL1511100028): Pyruvate metabolism
Organism: Saccharomyces cerevisiae
8 reactions.

reaction | equation | compartment | EC | gene rule | PMID
r0020: Alcohol dehydrogenase 1 | NAD(+) + ethanol <=> NADH + acetaldehyde | cytosol | 1.1.1.1 | - | -
r0046: Pyruvate decarboxylase isozyme 1 | pyruvate => acetaldehyde + CO2 | cytosol | 4.1.1.1 | - | -
r0021: Alcohol dehydrogenase 3, mitochondrial | NAD(+) + ethanol <=> NADH + acetaldehyde | mitochondria | 1.1.1.1 | - | -
r0066: D-lactate dehydrogenase [cytochrome] 1, mitochondrial | (R)-lactate + 2 ferricytochrome c => pyruvate + 2 ferrocytochrome c | mitochondria | 1.1.2.4 | - | -
LPD1_OLD: Dihydrolipoyl dehydrogenase, mitochondrial | NAD(+) + dihydrolipoamide => NADH + lipoamide | mitochondria | 1.8.1.4 | - | -
r0683: Homocitrate synthase, cytosolic isozyme | acetyl-CoA + 2-oxoglutarate + H2O => CoA + homocitrate | mitochondria | 2.3.3.14 | - | -
r0055: Acetyl-CoA hydrolase | acetyl-CoA + H2O => CoA + acetate | cytosol | 3.1.2.1 | - | -
r0025: Acetyl-coenzyme A synthetase 1 | ATP + CoA + acetate => AMP + acetyl-CoA + diphosphate | cytosol | 6.2.1.1 | - | -